SRR9275404.asm1 (Gibbons-Lab/2021_microbiome_course_data): Fructose and mannose metabolism
Organism: an organism or community that the file does not name
6 reactions and 7 genes.
The model file names no subsystems; reactions are grouped by the subsystem or pathway that their identifiers have in BiGG, VMH, KEGG or MetaCyc, so a group may be only a fragment of its pathway.

- CTP + D-Fructose 6-phosphate => CDP + D-Fructose 1,6-bisphosphate + H+ in the cytosol. CD6P, encoded by k141_72_252.
- D-Fructose 1-phosphate <=> Dihydroxyacetone phosphate + D-Glyceraldehyde in the cytosol. D Fructose 1 phosphate D glyceraldehyde 3 phosphate lyase (EC 4.1.2.13), encoded by k141_57_55. Rhea 30851, 30852; KEGG R02568; MetaNetX MNXR99460.
- D-Fructose 6-phosphate + ITP => D-Fructose 1,6-bisphosphate + H+ + IDP in the cytosol. ID6P, encoded by k141_72_252.
- GTP + H+ + D-Mannose 1-phosphate => GDP-D-mannose + Diphosphate in the cytosol. Mannose 1 phosphate guanylyltransferase (EC 2.7.7.13), encoded by k141_10_83 or k141_99_112. Rhea 15229, 15230; KEGG R00885; MetaNetX MNXR101375.
- NAD+ + D-Sorbitol => D-Fructose + H+ + NADH in the cytosol. D sorbitol dehydrogenase  D fructose producing (EC 1.1.1.14, 1.1.1.15), encoded by k141_119_1 or k141_66_62 or k141_84_12. Rhea 33031, 33032; KEGG R00875; MetaNetX MNXR104283.
- D-Fructose 6-phosphate + UTP => D-Fructose 1,6-bisphosphate + H+ + UDP in the cytosol. UTP:D-fructose-6-phosphate 1-phosphotransferase EC:2.7.1.11, encoded by k141_72_252. MetaNetX MNXR105312.

Genes: k141_72_252, k141_57_55, k141_10_83, k141_99_112, k141_119_1, k141_66_62, k141_84_12